Cardiolipin Biosynthesis CL(13:0/15:0/20:0/a-25:0) (SMP0225989)

Organism: Homo sapiens
Category: Metabolite Pathway / Metabolic

Summary:
Cardiolipin (CL) is an important component of the inner mitochondrial membrane where it constitutes about 20% of the total lipid composition. It is essential for the optimal function of numerous enzymes that are involved in mitochondrial energy metabolism (Wikipedia). Cardiolipin biosynthesis occurs mainly in the mitochondria, but there also exists an alternative synthesis route for CDP-diacylglycerol that takes place in the endoplasmic reticulum. This second route may supplement this pathway. All membrane-localized enzymes are coloured dark green in the image. First, dihydroxyacetone phosphate (or glycerone phosphate) from glycolysis is used by the cytosolic enzyme glycerol-3-phosphate dehydrogenase [NAD(+)] to synthesize sn-glycerol 3-phosphate. Second, the mitochondrial outer membrane enzyme glycerol-3-phosphate acyltransferase esterifies an acyl-group to the sn-1 position of sn-glycerol 3-phosphate to form 1-acyl-sn-glycerol 3-phosphate (lysophosphatidic acid or LPA). Third, the enzyme 1-acyl-sn-glycerol-3-phosphate acyltransferase converts LPA into phosphatidic acid (PA or 1,2-diacyl-sn-glycerol 3-phosphate) by esterifying an acyl-group to the sn-2 position of the glycerol backbone. PA is then transferred to the inner mitochondrial membrane to continue cardiolipin synthesis. Fourth, magnesium-dependent phosphatidate cytidylyltransferase catalyzes the conversion of PA into CDP-diacylglycerol. Fifth, CDP-diacylglycerol--glycerol-3-phosphate 3-phosphatidyltransferase synthesizes phosphatidylglycerophosphate (PGP). Sixth, phosphatidylglycerophosphatase and protein-tyrosine phosphatase dephosphorylates PGP to form phosphatidylglycerol (PG). Last, cardiolipin synthase catalyzes the synthesis of cardiolipin by transferring a phosphatidyl group from a second CDP-diacylglycerol to PG. It requires a divalent metal cation cofactor.

References:
PMID 16678169, PMID 21173190, PMID 22409430, PMID 18238778, PMID 24549054, PMID 7772607, PMID 14702039, PMID 17974005